filtered-Reactions.tbl (DriesClose/Validation-PaRMMoSaHN): trehalose degradation II (cytosolic)
Organism: an organism or community that the file does not name
3 reactions and 1 gene.

1. ATP:D-glucose 6-phosphotransferase, EC 2.7.1.1, 2.7.1.2
   ATP + D-Glucose -> H+ + ADP + D-glucose-6-phosphate  (cytosol)
   Genes: EGBHEG_06615

2. ATP:beta-D-glucose 6-phosphotransferase, EC 2.7.1.1, 2.7.1.2
   beta-D-Glucose + ATP -> H+ + ADP + beta-D-Glucose 6-phosphate  (cytosol)
   Genes: EGBHEG_06615

3. ATP:alpha-D-glucose 6-phosphotransferase, EC 2.7.1.1, 2.7.1.2
   ATP + ALPHA-D-GLUCOSE -> H+ + ADP + 6-O-phosphonato-alpha-D-glucopyranose  (cytosol)
   Genes: EGBHEG_06615